Naphthalene degradation in Pseudomonas fluorescens F113
Subsystem of Path2Models BMID000000141042, a genome-scale metabolic model of Pseudomonas fluorescens F113. It holds 3 reactions and 5 genes.
The model assigns no subsystems; reactions are grouped by the KEGG pathway of their KEGG reaction, so a group may be only a fragment of its pathway. Arrows are two-way because the pipeline did not curate directions.

- H(+) + NADH(2-) + 1-naphthaldehyde <-> (1-naphthyl)methanol + NAD(+) in the intracellular. 1-hydroxymethylnaphthalene:NAD+ oxidoreductase (EC 1.1.1.1), encoded by PSF113_1157 or PSF113_1372 or PSF113_2110 or PSF113_3106. KEGG R06917.
- H(+) + NADH(2-) + 2-naphthaldehyde <-> (2-naphthyl)methanol + NAD(+) in the intracellular. (2-naphthyl)methanol:NAD+ oxidoreductase (EC 1.1.1.1, 1.1.1.90), encoded by PSF113_1157 or PSF113_1372 or PSF113_2110 or PSF113_3106. KEGG R06927.
- 2-hydroxychromene-2-carboxylate <-> (3E)-4-(2-hydroxyphenyl)-2-oxobut-3-enoate in the intracellular. 2-hydroxy-2H-chromene-2-carboxylate---(3E)-4-(2-hydroxyphenyl)-2-oxobut-3-enoate isomerase (EC 5.99.1.4), encoded by MetaCyc_GJXA_1828_MONOMER. KEGG R05137.

Genes: PSF113_1157, PSF113_1372, PSF113_2110, PSF113_3106, MetaCyc_GJXA_1828_MONOMER